One subsystem of EMBL GEMs Clostridium cadaveris AGR2141, a genome-scale metabolic model of Clostridium cadaveris AGR2141: 9 reactions and 15 genes.
The model file names no subsystems; reactions are grouped by the subsystem or pathway that their identifiers have in BiGG, VMH, KEGG or MetaCyc, so a group may be only a fragment of its pathway.

1. 2-dehydro-3-deoxy-phosphogluconate aldolase, EC 4.1.2.55
   2-Dehydro-3-deoxy-D-gluconate 6-phosphate => Glyceraldehyde 3-phosphate + Pyruvate  (cytosol)
   Genes: WP_027638874.1

2. Transaldolase, EC 2.2.1.2
   Glyceraldehyde 3-phosphate + Sedoheptulose 7-phosphate <=> D-Erythrose 4-phosphate + D-Fructose 6-phosphate  (cytosol)
   Genes: WP_027637368.1 or WP_027639537.1 or KQH81_RS01360 [WP_027640231_1]

3. Sedoheptulose 1,7-bisphosphate D-glyceraldehyde-3-phosphate-lyase, EC 4.1.2.13
   Sedoheptulose 1,7-bisphosphate <=> Dihydroxyacetone phosphate + D-Erythrose 4-phosphate  (cytosol)

4. Transketolase, EC 2.2.1.1
   D-Erythrose 4-phosphate + D-Xylulose 5-phosphate <=> D-Fructose 6-phosphate + Glyceraldehyde 3-phosphate  (cytosol)
   Genes: (KQH81_RS02970 [WP_027637533_1] and KQH81_RS02965 [WP_027637534_1]) or (KQH81_RS04860 [WP_027639532_1] and KQH81_RS04865 [WP_027639533_1]) or (KQH81_RS10345 [WP_027640052_1] and KQH81_RS10350 [WP_027640053_1])

5. Transketolase, EC 2.2.1.1
   Alpha-D-Ribose 5-phosphate + D-Xylulose 5-phosphate <=> Glyceraldehyde 3-phosphate + Sedoheptulose 7-phosphate  (cytosol)
   Genes: (KQH81_RS02970 [WP_027637533_1] and KQH81_RS02965 [WP_027637534_1]) or (KQH81_RS04860 [WP_027639532_1] and KQH81_RS04865 [WP_027639533_1]) or (KQH81_RS10345 [WP_027640052_1] and KQH81_RS10350 [WP_027640053_1])

6. Phosphofructokinase (s7p), EC 2.7.1.11
   ATP + Sedoheptulose 7-phosphate => ADP + H+ + Sedoheptulose 1,7-bisphosphate  (cytosol)
   Genes: pfkA [WP_027637500_1]

7. Glucose 6 phosphate isomerase, EC 5.3.1.9
   D-Glucose 6-phosphate <=> Beta D glucose 6 phosphate  (cytosol)
   Genes: KQH81_RS14010 [WP_027637574_1]

8. Ribose-5-phosphate isomerase, EC 5.3.1.6
   Alpha-D-Ribose 5-phosphate <=> D-Ribulose 5-phosphate  (cytosol)
   Genes: rpiB [WP_027638699_1]

9. Ribulose 5-phosphate 3-epimerase, EC 5.1.3.1
   D-Ribulose 5-phosphate <=> D-Xylulose 5-phosphate  (cytosol)
   Genes: KQH81_RS04115 [WP_027637371_1] or rpe [WP_027638155_1]

Genes: WP_027638874.1, KQH81_RS14010, pfkA, KQH81_RS04115, rpe, rpiB, WP_027637368.1, WP_027639537.1, KQH81_RS01360, KQH81_RS02970, KQH81_RS02965, KQH81_RS04860, KQH81_RS04865, KQH81_RS10345, KQH81_RS10350

Subsystem: Pentose phosphate pathway